A KEGG organism pathway
Organism: Marinobacter sp. MMG032 (Prokaryotes > Bacteria > other Gammaproteobacteria > Marinobacter)
Projected from a reference pathway through KEGG orthologs, so not all of it need apply to this organism.
Only part of this genome's gene assignments is listed here.

## Reactions
* Chloroacetic acid => Glycolate. Chloroacetic acid + H2O <=> Glycolate + Hydrochloric acid (R05287, EC 3.8.1.2). Catalysed by 2-haloacid dehalogenase: ABNF92_11435.
* 4-Chlorocatechol => 5-Chloro-2-hydroxymuconic semialdehyde. 4-Chlorocatechol + Oxygen <=> 5-Chloro-2-hydroxymuconic semialdehyde (R05406, EC 1.13.11.2). Catalysed by catechol 2,3-dioxygenase: ABNF92_03765.

The pathway described above: Chlorocyclohexane and chlorobenzene degradation - Marinobacter sp. MMG032
KEGG pathway mamm00361
Class: Metabolism > Xenobiotics biodegradation and metabolism
